Quorum sensing - Sphingopyxis sp. YF1
KEGG pathway spyf02024
Organism: Sphingopyxis sp. YF1 (Prokaryotes > Bacteria > Alphaproteobacteria > Sphingopyxis)
Genes are placed on KEGG's reference pathway by orthology. The organism may not use every step.
Class: Cellular Processes > Cellular community - prokaryotes

Interactions and regulation (reference wiring, genes placed by orthology):
Key: -> activation, -| inhibition, => induced expression, =| repressed expression, --- binding, -+- dissociation, ..> indirect effect, -/- lost interaction, ... state change.
EAO27_10490 [crp]/EAO27_13840 [crp] => EAO27_01120 [zur]

Genes:
EAO27_08330: RNA chaperone Hfq [K03666]
EAO27_10515: anthranilate synthase component I [K01657; EC 4.1.3.27]
EAO27_10535: aminodeoxychorismate/anthranilate synthase component II [K01658; EC 4.1.3.27]
EAO27_02370: 3-deoxy-7-phosphoheptulonate synthase class II [K01626; EC 2.5.1.54]
EAO27_14760: DNA-binding response regulator [K07667]
trbB (EAO27_18505): (GenBank) P-type conjugative transfer ATPase TrbB [K20527; EC 7.4.2.8]
EAO27_18500: conjugal transfer protein TrbC [K20528]
EAO27_18495: conjugal transfer protein [K20529]
EAO27_18490: conjugal transfer protein TrbE [K20530; EC 7.4.2.8]
trbJ (EAO27_18485): (GenBank) P-type conjugative transfer protein TrbJ [K20266]
trbL (EAO27_18475): (GenBank) P-type conjugative transfer protein TrbL [K07344]
EAO27_18470: conjugal transfer protein TrbF [K20531]
trbG (EAO27_18465): (GenBank) P-type conjugative transfer protein TrbG [K20532]
EAO27_18460: TrbI/VirB10 family protein [K20533]
EAO27_01130: long-chain fatty acid--CoA ligase [K01897; EC 6.2.1.3]
EAO27_09380: long-chain fatty acid--CoA ligase [K01897; EC 6.2.1.3]
EAO27_09550: long-chain fatty acid--CoA ligase [K01897; EC 6.2.1.3]
EAO27_11780: long-chain fatty acid--CoA ligase [K01897; EC 6.2.1.3]
EAO27_13795: long-chain fatty acid--CoA ligase [K01897; EC 6.2.1.3]
EAO27_16880: long-chain fatty acid--CoA ligase [K01897; EC 6.2.1.3]
EAO27_19300: long-chain fatty acid--CoA ligase [K01897; EC 6.2.1.3]
EAO27_10490: Crp/Fnr family transcriptional regulator [K10914]
EAO27_13840: Crp/Fnr family transcriptional regulator [K10914]
EAO27_01120: transcriptional repressor [K09823]
ribA (EAO27_20130): (GenBank) GTP cyclohydrolase II [K01497; EC 3.5.4.25]
ribD (EAO27_17115): (GenBank) bifunctional diaminohydroxyphosphoribosylaminopyrimidine deaminase/5-amino-6-(5-phosphoribosylamino)uracil reductase RibD [K11752; EC 3.5.4.26, 1.1.1.193]
EAO27_00610: DMT family transporter [K09936]
EAO27_10075: efflux RND transporter periplasmic adaptor subunit [K18306]
EAO27_10080: multidrug efflux protein [K18307]
EAO27_01520: efflux transporter outer membrane subunit [K18139]
EAO27_03605: efflux transporter outer membrane subunit [K18139]
EAO27_08515: efflux transporter outer membrane subunit [K18139]
EAO27_09945: ABC transporter substrate-binding protein [K02035]
yidC (EAO27_00075): (GenBank) membrane protein insertase YidC [K03217]
secE (EAO27_03960): (GenBank) preprotein translocase subunit SecE [K03073]
secG (EAO27_10500): (GenBank) preprotein translocase subunit SecG [K03075]
secY (EAO27_17705): (GenBank) preprotein translocase subunit SecY [K03076]
yajC (EAO27_05470): (GenBank) preprotein translocase subunit YajC [K03210]
secA (EAO27_17415): (GenBank) preprotein translocase subunit SecA [K03070; EC 7.4.2.8]
ftsY (EAO27_15485): (GenBank) signal recognition particle-docking protein FtsY [K03110]
secB (EAO27_00025): (GenBank) protein-export chaperone SecB [K03071]
EAO27_15465: signal recognition particle protein [K03106; EC 3.6.5.4]
EAO27_12760: phospholipase C, phosphocholine-specific [K01114; EC 3.1.4.3]
